SRR9222439.asm1 (Gibbons-Lab/2021_microbiome_course_data): Nitrogen metabolism
Organism: an organism or community that the file does not name
11 reactions and 7 genes.
The model file names no subsystems; reactions are grouped by the subsystem or pathway that their identifiers have in BiGG, VMH, KEGG or MetaCyc, so a group may be only a fragment of its pathway.

1. Agmatine deaminase, EC 3.5.3.12
   Agmatine + H2O => N-Carbamoylputrescine + Ammonium  (cytosol)
   Rhea 18037, 18038; KEGG R01416; MetaNetX MNXR95529

2. N-carbamoylputrescine amidohydrolase
   N-Carbamoylputrescine + 2 H2O + H+ => Bicarbonate + Ammonium + Putrescine  (cytosol)
   Genes: k141_72_8
   MetaNetX MNXR96483

3. Allantoate amidinohydrolase
   Allantoate + H2O + 2 H+ => CO2 + Ammonium + S-ureidoglycine  (cytosol)
   Genes: k141_81_52

4. Ureidoglycine aminohydrolase
   H2O + S-ureidoglycine => Ammonium + (-)-Ureidoglycolate  (cytosol)

5. NADH:flavorubredoxin oxidoreductase, EC 1.7.1.14
   H+ + NADH + 2 Nitric oxide => H2O + Nitrous oxide + NAD+  (cytosol)
   Genes: k141_38_123 or (k141_38_123 and k141_72_66)
   Rhea 29607, 29608; KEGG R02492; MetaNetX MNXR101954

6. Nitrous oxide reductase (nadh), EC 1.7.99.6
   H+ + Nitrous oxide + NADH => H2O + Nitrogen + NAD+  (cytosol)
   Genes: k141_81_44
   MetaNetX MNXR101796

7. Nitrate reductase (Ubiquinol-8)
   Nitrate [periplasm] + Ubiquinol-8 [cytosol] => H2O [periplasm] + Nitrite [periplasm] + Ubiquinone-8 [cytosol]
   Rhea 29123, 29124; MetaNetX MNXR101987

8. Nitrite Reductase (Ubiquinole-8, periplasm)
   2 H+ [periplasm] + Nitrite [periplasm] + 3 Ubiquinol-8 [cytosol] => 2 H2O [periplasm] + Ammonium [periplasm] + 3 Ubiquinone-8 [cytosol]
   Rhea 29155, 29156; MetaNetX MNXR102064

9. Nitrite Reductase (NADPH), EC 1.7.1.4
   5 H+ + 3 NADPH + Nitrite => 2 H2O + 3 NADP+ + Ammonium  (cytosol)
   Genes: k141_72_66
   Rhea 24632, 24633; KEGG R00789; MetaNetX MNXR102063

10. Glutamate dehydrogenase (NAD), EC 1.4.1.2, 1.4.1.3, 1.4.1.4
   L-Glutamate + H2O + NAD+ <=> 2-Oxoglutarate + 2 H+ + NADH + Ammonia  (cytosol)
   Genes: k141_38_114
   Rhea 15133, 15134; KEGG R00243; MetaNetX MNXR100085

11. L-glutamate ferredoxin oxidoreductase, EC 1.4.7.1
   2-Oxoglutarate + 2 Reduced ferredoxin + L-Glutamine + 2 H+ => 2 Oxidized ferredoxin + 2 L-Glutamate  (cytosol)
   Genes: k141_46_9
   KEGG R00021; MetaNetX MNXR100245

Genes: k141_81_52, k141_72_8, k141_38_114, k141_46_9, k141_81_44, k141_38_123, k141_72_66